Path2Models BMID000000142232: Zeatin biosynthesis
Organism: Mycoplasma gallisepticum WI01_2001.043-13-2P
1 reaction and 1 gene.
The model assigns no subsystems; reactions are grouped by the KEGG pathway of their KEGG reaction, so a group may be only a fragment of its pathway. Arrows are two-way because the pipeline did not curate directions.

- Dimethylallyl diphosphate + polynucleotide <=> diphosphate(3-) + tRNA containing 6-isopentenyladenosine in the intracellular. delta2-isopentenyl-diphosphate:tRNA isopentenyltransferase (EC 2.5.1.75, 2.5.1.8), encoded by HFMG01WIA_1262. KEGG R01122.